# Cardiolipin Biosynthesis CL(a-13:0/i-14:0/a-15:0/17:0) (SMP0498356)

Organism: Mus musculus
Category: Metabolite Pathway / Metabolic

## Summary
Cardiolipin (CL) is an important component of the inner mitochondrial membrane where it constitutes about 20% of the total lipid composition. It is essential for the optimal function of numerous enzymes that are involved in mitochondrial energy metabolism (Wikipedia). Cardiolipin biosynthesis occurs mainly in the mitochondria, but there also exists an alternative synthesis route for CDP-diacylglycerol that takes place in the endoplasmic reticulum. This second route may supplement this pathway. All membrane-localized enzymes are coloured dark green in the image. First, dihydroxyacetone phosphate (or glycerone phosphate) from glycolysis is used by the cytosolic enzyme glycerol-3-phosphate dehydrogenase [NAD(+)] to synthesize sn-glycerol 3-phosphate. Second, the mitochondrial outer membrane enzyme glycerol-3-phosphate acyltransferase esterifies an acyl-group to the sn-1 position of sn-glycerol 3-phosphate to form 1-acyl-sn-glycerol 3-phosphate (lysophosphatidic acid or LPA). Third, the enzyme 1-acyl-sn-glycerol-3-phosphate acyltransferase converts LPA into phosphatidic acid (PA or 1,2-diacyl-sn-glycerol 3-phosphate) by esterifying an acyl-group to the sn-2 position of the glycerol backbone. PA is then transferred to the inner mitochondrial membrane to continue cardiolipin synthesis. Fourth, magnesium-dependent phosphatidate cytidylyltransferase catalyzes the conversion of PA into CDP-diacylglycerol. Fifth, CDP-diacylglycerol--glycerol-3-phosphate 3-phosphatidyltransferase synthesizes phosphatidylglycerophosphate (PGP). Sixth, phosphatidylglycerophosphatase and protein-tyrosine phosphatase dephosphorylates PGP to form phosphatidylglycerol (PG). Last, cardiolipin synthase catalyzes the synthesis of cardiolipin by transferring a phosphatidyl group from a second CDP-diacylglycerol to PG. It requires a divalent metal cation cofactor.

## Proteins
Glycerol-3-phosphate dehydrogenase [NAD(+)], cytoplasmic (Gpd1, P13707); Glycerol-3-phosphate dehydrogenase [NAD(+)], cytoplasmic (Gpd1, Q5DTS5); 1-Acyl-sn-glycerol-3-phosphate acyltransferase epsilon (Agpat5, Q9D1E8); 1-acyl-sn-glycerol-3-phosphate acyltransferase epsilon (Agpat5, Q8CGN6); Phosphatidate cytidylyltransferase 2 (Cds2, Q99L43); Phosphatidate cytidylyltransferase 2 (Cds2, Q6NSU1); CDP-diacylglycerol--glycerol-3-phosphate 3-phosphatidyltransferase, mitochondrial (Pgs1, Q8BHF7); CDP-diacylglycerol--glycerol-3-phosphate 3-phosphatidyltransferase, mitochondrial (Pgs1, Q8R4R7); Phosphatidylglycerophosphatase and protein-tyrosine phosphatase 1 (Ptpmt1, Q66GT5); Phosphatidylglycerophosphatase and protein-tyrosine phosphatase 1 (Ptpmt1, Q9D622); Glycerol-3-phosphate acyltransferase; Cardiolipin synthase

## Genes in the diagram
Gpam, Crls1

## Metabolites
Anteisotridecanoyl-CoA; CDP-DG(a-13:0/i-14:0); Coenzyme A; Cytidine monophosphate; Cytidine triphosphate; Dihydroxyacetone phosphate; Glycerol 3-phosphate; Hydrogen Ion; Isotetradecanoyl-CoA; LysoPA(a-13:0/0:0); NAD; NADH; PA(a-13:0/i-14:0); PG(16:0/16:0); PGP(a-13:0/i-14:0); Phosphate; Pyrophosphate; Water

## Reactions among these elements
1. Dihydroxyacetone phosphate + NADH => Glycerol 3-phosphate + NAD; catalysed by Glycerol-3-phosphate dehydrogenase [NAD(+)], cytoplasmic (Gpd1)
2. Anteisotridecanoyl-CoA + Glycerol 3-phosphate => Coenzyme A + LysoPA(a-13:0/0:0); catalysed by Glycerol-3-phosphate acyltransferase
3. LysoPA(a-13:0/0:0) + Isotetradecanoyl-CoA => PA(a-13:0/i-14:0) + Coenzyme A; catalysed by 1-Acyl-sn-glycerol-3-phosphate acyltransferase epsilon
4. Cytidine triphosphate + PA(a-13:0/i-14:0) => Pyrophosphate + CDP-DG(a-13:0/i-14:0); catalysed by Phosphatidate cytidylyltransferase 2
5. CDP-DG(a-13:0/i-14:0) + Glycerol 3-phosphate => PGP(a-13:0/i-14:0) + Cytidine monophosphate; catalysed by CDP-diacylglycerol--glycerol-3-phosphate 3-phosphatidyltransferase, mitochondrial

## References
PMID 3027100, PMID 3755721, PMID 3015943, PMID 1721057, PMID 16682971, PMID 16141072